One subsystem of Lactococcus_lactis_subsp._lactis_Il1403_SEED_model (yw595/SEED), a genome-scale metabolic model of Lactococcus lactis subsp. lactis Il1403: 8 reactions and 3 genes.

reaction | equation | compartment | EC | gene rule | PMID
Palmitate:CoA ligase (AMP-forming) | ATP + CoA + H+ + Palmitate → PPi + AMP + Palmitoyl-CoA | cytosol | 6.2.1.3 | peg.1828 | -
myristoyl-CoA:acetylCoA C-myristoyltransferase | Acetyl-CoA + Myristoyl-CoA ⇌ CoA + 3-Oxopalmitoyl-CoA | cytosol | 2.3.1.16 | (peg.1613) or (peg.1829) | -
Hexanoyl-CoA:acetyl-CoA C-acyltransferase | Acetyl-CoA + Hexanoyl-CoA ⇌ CoA + 3-Oxooctanoyl-CoA | cytosol | 2.3.1.16 | (peg.1613) or (peg.1829) | -
Acetyl-CoA:acetyl-CoA C-acetyltransferase | Acetyl-CoA + Butyryl-CoA ⇌ CoA + 3-Oxohexanoyl-CoA | cytosol | 2.3.1.9 | (peg.1613) or (peg.1829) | -
Decanoyl-CoA:acetyl-CoA C-acyltransferase | Acetyl-CoA + Decanoyl-CoA ⇌ CoA + 3-Oxododecanoyl-CoA | cytosol | 2.3.1.16 | (peg.1613) or (peg.1829) | -
Lauroyl-CoA:acetyl-CoA C-acyltransferase | Acetyl-CoA + Lauroyl-CoA ⇌ CoA + 3-Oxotetradecanoyl-CoA | cytosol | 2.3.1.16 | (peg.1613) or (peg.1829) | -
Acetyl-CoA:acetyl-CoA C-acetyltransferase | 2 Acetyl-CoA ⇌ CoA + Acetoacetyl-CoA | cytosol | 2.3.1.9 | (peg.1613) or (peg.1829) | -
Octanoyl-CoA:acetyl-CoA C-acyltransferase | Acetyl-CoA + Octanoyl-CoA ⇌ CoA + 3-Oxodecanoyl-CoA | cytosol | 2.3.1.16 | (peg.1613) or (peg.1829) | -

Subsystem: n-Phenylalkanoic acid degradation